Fatty acid biosynthesis in Capnocytophaga sputigena
Subsystem of 1019.50 (emmamglass/Bacterial_Pathogens_GENRE_Database), a genome-scale metabolic model of Capnocytophaga sputigena. It holds 45 reactions and 28 genes.
The model file names no subsystems; reactions are grouped by the subsystem or pathway that their identifiers have in BiGG, VMH, KEGG or MetaCyc, so a group may be only a fragment of its pathway.
Gene identifiers with a prefix, such as capn:CBG49_13175, appear to be sequence matches in KEGG and can belong to other species.

1. ACCOACr (rxn38011_c), EC 6.4.1.2
   Acetyl-CoA + ATP + H2CO3 => Malonyl-CoA + ADP + Phosphate + H+  (cytosol)
   Genes: capn:CBG49_13175 or capn:CBG49_13180 or cspu:CGC55_07750 or cspu:CGC55_04650

2. FabD (rxn30156_c), EC 2.3.1.39, 2.3.1.85, 2.3.1.86
   H+ + Malonyl-CoA + ACP <=> CoA + Malonyl-acyl-carrierprotein-  (cytosol)
   Genes: capn:CBG49_12480

3. 3-oxo-hexanoyl-[acyl-carrier protein] synthase (rxn38482_c), EC 2.3.1.179, 2.3.1.180, 2.3.1.41
   Butyryl-ACP + Malonyl-acyl-carrierprotein- <=> 3-Oxohexanoyl-[acp] + CO2 + ACP  (cytosol)
   Genes: cspu:CGC55_11990 or bdh:GV66_06750 or aok:A3BBH6_12050 or capn:CBG49_02565 or cspu:CGC55_08750 or cspu:CGC55_08370 or cspu:CGC55_11980 or taj:C1A40_11215

4. 3-Hydroxyhexanoyl-[Acyl-Carrier Protein] Reductase (rxn38484_c), EC 1.1.1.100, 2.3.1.85, 2.3.1.86
   D-3-Hydroxyhexanoyl-[acp] + NADP <=> NADPH + 3-Oxohexanoyl-[acp]  (cytosol)
   Genes: cspu:CGC55_04560 or tdi:AUW17_08685 or cspu:CGC55_07420

5. 3-oxoacyl-[acyl-carrier-protein] synthase (rxn31276_c), EC 2.3.1.179, 2.3.1.180, 2.3.1.41
   Myristoyl-ACP + Malonyl-acyl-carrierprotein- <=> 3-oxohexadecanoyl-acp + CO2 + ACP  (cytosol)
   Genes: cspu:CGC55_11990 or bdh:GV66_06750 or aok:A3BBH6_12050 or capn:CBG49_02565 or cspu:CGC55_08750 or cspu:CGC55_08370 or cspu:CGC55_11980 or taj:C1A40_11215

6. (3R)-3-Hydroxypalmitoyl-[acyl-carrier-protein]:NADP+ oxidoreductase (rxn31257_c), EC 1.1.1.100, 2.3.1.85, 2.3.1.86
   R-3-hydroxypalmitoyl-acyl-carrierprotein- + NADP + 2 H+ <=> NADPH + 3-oxohexadecanoyl-acp  (cytosol)
   Genes: cspu:CGC55_04560 or tdi:AUW17_08685 or cspu:CGC55_07420

7. 3-oxo-decanoyl-[acyl-carrier protein] synthase (rxn38486_c), EC 2.3.1.179, 2.3.1.180, 2.3.1.41
   Octanoyl-ACP + Malonyl-acyl-carrierprotein- <=> 3-oxodecanoyl-acp + CO2 + ACP  (cytosol)
   Genes: cspu:CGC55_11990 or bdh:GV66_06750 or aok:A3BBH6_12050 or capn:CBG49_02565 or cspu:CGC55_08750 or cspu:CGC55_08370 or cspu:CGC55_11980 or taj:C1A40_11215

8. (3R)-3-Hydroxydecanoyl-[acyl-carrier-protein]:NADP+ oxidoreductase (rxn31255_c), EC 1.1.1.100, 2.3.1.85, 2.3.1.86
   (R)-3-Hydroxydecanoyl-[acyl-carrier protein] + NADP <=> NADPH + H+ + 3-oxodecanoyl-acp  (cytosol)
   Genes: cspu:CGC55_04560 or tdi:AUW17_08685 or cspu:CGC55_07420

9. Beta-Ketoacyl-Acp Synthetase (rxn38490_c), EC 2.3.1.179, 2.3.1.180, 2.3.1.41
   Dodecanoyl-ACP + Malonyl-acyl-carrierprotein- <=> 3-oxotetradecanoyl-acp + CO2 + ACP  (cytosol)
   Genes: cspu:CGC55_11990 or bdh:GV66_06750 or aok:A3BBH6_12050 or capn:CBG49_02565 or cspu:CGC55_08750 or cspu:CGC55_08370 or cspu:CGC55_11980 or taj:C1A40_11215

10. 3-Oxo-Meristoyl-[Acyl-Carrier Protein] Reductase (rxn38492_c), EC 1.1.1.100, 2.3.1.85, 2.3.1.86
   NADP + HMA <=> NADPH + 3-oxotetradecanoyl-acp  (cytosol)
   Genes: cspu:CGC55_04560 or tdi:AUW17_08685 or cspu:CGC55_07420

11. 3-oxo-octanoyl-[acyl-carrier protein] synthase (rxn38485_c), EC 2.3.1.179, 2.3.1.180, 2.3.1.41
   Hexanoyl-ACP + H+ + Malonyl-acyl-carrierprotein- <=> 3-oxooctanoyl-acp + CO2 + ACP  (cytosol)
   Genes: cspu:CGC55_11990 or bdh:GV66_06750 or aok:A3BBH6_12050 or capn:CBG49_02565 or cspu:CGC55_08750 or cspu:CGC55_08370 or cspu:CGC55_11980 or taj:C1A40_11215

12. (3R)-3-Hydroxyoctanoyl-[acyl-carrier-protein]:NADP+ oxidoreductase (rxn31256_c), EC 1.1.1.100, 2.3.1.85, 2.3.1.86
   (R)-3-Hydroxyoctanoyl-[acyl-carrier protein] + NADP <=> NADPH + H+ + 3-oxooctanoyl-acp  (cytosol)
   Genes: cspu:CGC55_04560 or tdi:AUW17_08685 or cspu:CGC55_07420

13. Acetoacetyl-[Acyl-Carrier Protein] Synthase (rxn37965_c), EC 2.3.1.179, 2.3.1.180, 2.3.1.41
   Acetyl-ACP + Malonyl-acyl-carrierprotein- <=> Acetoacetyl-ACP + CO2 + ACP  (cytosol)
   Genes: cspu:CGC55_11990 or bdh:GV66_06750 or aok:A3BBH6_12050 or capn:CBG49_02565 or cspu:CGC55_08750 or cspu:CGC55_08370 or cspu:CGC55_11980 or taj:C1A40_11215

14. (3R)-3-Hydroxybutanoyl-[acyl-carrier protein]:NADP+ oxidoreductase (rxn31254_c), EC 1.1.1.100, 2.3.1.85, 2.3.1.86
   (R)-3-Hydroxybutanoyl-[acyl-carrier protein] + NADP <=> NADPH + Acetoacetyl-ACP  (cytosol)
   Genes: cspu:CGC55_04560 or tdi:AUW17_08685 or cspu:CGC55_07420

15. 3-oxo-dodecanoyl-[acyl-carrier protein] synthase (rxn38487_c), EC 2.3.1.179, 2.3.1.180, 2.3.1.41
   Decanoyl-ACP + Malonyl-acyl-carrierprotein- <=> 3-oxododecanoyl-acp + CO2 + ACP  (cytosol)
   Genes: cspu:CGC55_11990 or bdh:GV66_06750 or aok:A3BBH6_12050 or capn:CBG49_02565 or cspu:CGC55_08750 or cspu:CGC55_08370 or cspu:CGC55_11980 or taj:C1A40_11215

16. 3-Oxo-Dodecanoyl-[Acyl-Carrier Protein] Reductase (rxn38489_c), EC 1.1.1.100, 2.3.1.85, 2.3.1.86
   D-3-Hydroxydodecanoyl-[acp] + NADP <=> NADPH + 3-oxododecanoyl-acp  (cytosol)
   Genes: cspu:CGC55_04560 or tdi:AUW17_08685 or cspu:CGC55_07420

17. 3-Oxoacyl-[Acyl-Carrier-Protein] Synthase Homolog (rxn30096_c), EC 2.3.1.-, 2.3.1.179, 2.3.1.41
   hexadecanoyl-acp + H+ + Malonyl-acyl-carrierprotein- <=> 3-Oxostearoyl-[acp] + CO2 + ACP  (cytosol)
   Genes: cspu:CGC55_11990 or bdh:GV66_06750 or aok:A3BBH6_12050 or capn:CBG49_02565 or cspu:CGC55_08750 or cspu:CGC55_08370 or cspu:CGC55_11980 or taj:C1A40_11215

18. Fatty-Acyl-Acp Hydrolase (N-C8:0) (rxn34727_c), EC 3.1.2.-, 3.1.2.14
   H2O + Octanoyl-ACP <=> octanoate + H+ + ACP  (cytosol)
   Genes: cspu:CGC55_04860

19. Fatty-Acyl-Acp Hydrolase (N-C10:0) (rxn34719_c), EC 3.1.2.-, 3.1.2.14
   H2O + Decanoyl-ACP <=> Decanoate + H+ + ACP  (cytosol)
   Genes: cspu:CGC55_04860

20. 3.1.2.21-RXN (rxn37968_c), EC 3.1.2.14
   H2O + Dodecanoyl-ACP <=> ddca + H+ + ACP  (cytosol)
   Genes: cspu:CGC55_04860

21. 3-oxoacyl-[acyl-carrier-protein] reductase (rxn30175_c), EC 1.1.1.100
   NADPH + H+ + 3-Oxostearoyl-[acp] <=> 3-Hydroxystearoyl-[acp] + NADP  (cytosol)
   Genes: cspu:CGC55_04560 or tdi:AUW17_08685 or cspu:CGC55_07420

22. 3-Hydroxyacyl-Thioester Dehydratase (rxn30140_c), EC 4.2.1.-
   3-Hydroxystearoyl-[acp] <=> (2E)-Octadecenoyl-[acp] + H2O  (cytosol)
   Genes: cspu:CGC55_09180 or cspu:CGC55_03910 or cspu:CGC55_09175

23. Trans-Octadec-2-Enoyl-[Acyl-Carrier-Protein] Reductase (rxn25720_c), EC 1.3.1.-, 1.3.1.9
   Stearoyl-[acyl-carrier protein] + NAD <=> NADH + H+ + (2E)-Octadecenoyl-[acp]  (cytosol)
   Genes: cspu:CGC55_12820 or cspu:CGC55_00550

24. Acyl-Coenzyme A Ligase (rxn37337_c), EC 6.2.1.3
   Palmitate + ATP + CoA => Palmitoyl-CoA + PPi + AMP + H+  (cytosol)
   Genes: bgm:CAL15_20670 or suln:FJR47_05655 or cspu:CGC55_12745 or bli:BL01325 or cspu:CGC55_04320

25. Fatty-Acid Synthase (rxn31323_c), EC 2.3.1.85, 2.3.1.86, 4.2.1.58
   (R)-3-Hydroxyoctanoyl-[acyl-carrier protein] <=> (2E)-Octenoyl-[acp] + H2O  (cytosol)
   Genes: cspu:CGC55_09180 or cspu:CGC55_03910 or cspu:CGC55_13385 or cspu:CGC55_09175

26. Enoyl-[Acyl-Carrier-Protein] Reductase (Nadph) (N-C8:0) (rxn34718_c), EC 1.3.1.10, 1.3.1.39, 2.3.1.85
   NADPH + H+ + (2E)-Octenoyl-[acp] <=> NADP + Octanoyl-ACP  (cytosol)
   Genes: cspu:CGC55_12820

27. Trans Oct-2-Enoyl-[Acp] Reductase (rxn25746_c), EC 1.3.1.9, 2.3.1.86
   NAD + Octanoyl-ACP <=> NADH + H+ + (2E)-Octenoyl-[acp]  (cytosol)
   Genes: cspu:CGC55_12820 or cspu:CGC55_00550

28. Fatty-Acid Synthase (rxn31322_c), EC 2.3.1.85, 2.3.1.86, 4.2.1.58
   D-3-Hydroxyhexanoyl-[acp] <=> (2E)-Hexenoyl-[acp] + H2O  (cytosol)
   Genes: cspu:CGC55_09180 or cspu:CGC55_03910 or cspu:CGC55_13385 or cspu:CGC55_09175

29. Enoyl-[Acyl-Carrier-Protein] Reductase (Nadph) (N-C6:0) (rxn34717_c), EC 1.3.1.10, 1.3.1.39, 2.3.1.85
   NADPH + H+ + (2E)-Hexenoyl-[acp] <=> NADP + Hexanoyl-ACP  (cytosol)
   Genes: cspu:CGC55_12820

30. Trans Hex-2-Enoyl-[Acp]-Reductase (rxn25745_c), EC 1.3.1.9, 2.3.1.86
   NAD + Hexanoyl-ACP <=> NADH + H+ + (2E)-Hexenoyl-[acp]  (cytosol)
   Genes: cspu:CGC55_12820 or cspu:CGC55_00550

31. Fatty-Acid Synthase (rxn31324_c), EC 2.3.1.85, 2.3.1.86, 4.2.1.58
   (R)-3-Hydroxydecanoyl-[acyl-carrier protein] <=> (2E)-Decenoyl-[acp] + H2O + H+  (cytosol)
   Genes: cspu:CGC55_09180 or cspu:CGC55_03910 or cspu:CGC55_13385 or cspu:CGC55_09175

32. 2enoyl-acp reductase (c10:0) (rxn31272_c), EC 1.3.1.9, 2.3.1.86
   NAD + Decanoyl-ACP <=> NADH + 2 H+ + (2E)-Decenoyl-[acp]  (cytosol)
   Genes: cspu:CGC55_12820 or cspu:CGC55_00550

33. Enoyl-[Acyl-Carrier-Protein] Reductase (Nadph) (N-C10:0) (rxn34709_c), EC 1.3.1.10, 2.3.1.85
   NADPH + 2 H+ + (2E)-Decenoyl-[acp] <=> NADP + Decanoyl-ACP  (cytosol)
   Genes: cspu:CGC55_12820

34. Crotonoyl-[Acyl-Carrier-Protein] Hydratase (rxn31321_c), EC 4.2.1.58
   (R)-3-Hydroxybutanoyl-[acyl-carrier protein] <=> But-2-enoyl-[acyl-carrier protein] + H2O  (cytosol)
   Genes: cspu:CGC55_09180 or cspu:CGC55_03910 or cspu:CGC55_13385 or cspu:CGC55_09175

35. 2enoyl-acp reductase (c4:0) (rxn31253_c), EC 1.3.1.9, 2.3.1.86
   NAD + Butyryl-ACP <=> NADH + 2 H+ + But-2-enoyl-[acyl-carrier protein]  (cytosol)
   Genes: cspu:CGC55_12820 or cspu:CGC55_00550

36. Enoyl-[Acyl-Carrier-Protein] Reductase (Nadph) (N-C4:0) (rxn34716_c), EC 1.3.1.10
   NADPH + 2 H+ + But-2-enoyl-[acyl-carrier protein] <=> NADP + Butyryl-ACP  (cytosol)
   Genes: cspu:CGC55_12820

37. Fatty-Acid Synthase (rxn31325_c), EC 2.3.1.85, 2.3.1.86, 4.2.1.58
   D-3-Hydroxydodecanoyl-[acp] <=> (2E)-Dodecenoyl-[acp] + H2O  (cytosol)
   Genes: cspu:CGC55_09180 or cspu:CGC55_03910 or cspu:CGC55_13385 or cspu:CGC55_09175

38. Trans Dodec-2-Enoyl-[Acp] Reductase (rxn25749_c), EC 1.3.1.9, 2.3.1.86
   NAD + Dodecanoyl-ACP <=> NADH + 2 H+ + (2E)-Dodecenoyl-[acp]  (cytosol)
   Genes: cspu:CGC55_12820 or cspu:CGC55_00550

39. Enoyl-[Acyl-Carrier-Protein] Reductase (Nadph) (N-C12:0) (rxn34710_c), EC 1.3.1.10, 1.3.1.39, 2.3.1.85
   NADPH + 2 H+ + (2E)-Dodecenoyl-[acp] <=> NADP + Dodecanoyl-ACP  (cytosol)
   Genes: cspu:CGC55_12820

40. Fatty-Acid Synthase (rxn31326_c), EC 2.3.1.85, 2.3.1.86, 4.2.1.59
   HMA <=> (2E)-Tetradecenoyl-[acp] + H2O  (cytosol)
   Genes: cspu:CGC55_09180 or cspu:CGC55_03910 or cspu:CGC55_13385 or cspu:CGC55_09175

41. C-acyltransferase(decarboxylating, oxoacyl- and enoyl-reducing) (rxn31275_c), EC 1.3.1.9, 2.3.1.86
   NAD + Myristoyl-ACP <=> NADH + 2 H+ + (2E)-Tetradecenoyl-[acp]  (cytosol)
   Genes: cspu:CGC55_12820 or cspu:CGC55_00550

42. C-acyltransferase(decarboxylating, oxoacyl- and enoyl-reducing and (rxn30116_c), EC 1.3.1.10, 2.3.1.85
   NADP + Myristoyl-ACP <=> NADPH + 2 H+ + (2E)-Tetradecenoyl-[acp]  (cytosol)
   Genes: cspu:CGC55_12820

43. Fatty-Acid Synthase (rxn31327_c), EC 2.3.1.85, 2.3.1.86, 4.2.1.61
   2 H+ + R-3-hydroxypalmitoyl-acyl-carrierprotein- <=> (2E)-Hexadecenoyl-[acp] + H2O  (cytosol)
   Genes: cspu:CGC55_09180 or cspu:CGC55_03910 or cspu:CGC55_13385 or cspu:CGC55_09175

44. Hexadecanoyl-[Acyl-Carrier Protein:Malonyl-Coa (rxn31887_c), EC 1.3.1.10, 2.3.1.85
   NADPH + H+ + (2E)-Hexadecenoyl-[acp] <=> NADP + hexadecanoyl-acp  (cytosol)
   Genes: cspu:CGC55_12820

45. 2enoyl-acp reductase (c16:0) (rxn31277_c), EC 1.3.1.9, 2.3.1.86
   NAD + hexadecanoyl-acp <=> NADH + H+ + (2E)-Hexadecenoyl-[acp]  (cytosol)
   Genes: cspu:CGC55_12820 or cspu:CGC55_00550